# Fatty acid metabolism - Parabacteroides vesiculifaciens ASD2025
KEGG pathway pves01212
Organism: Parabacteroides vesiculifaciens ASD2025
The steps and any description are KEGG's general ones. This genome's genes are matched to them by orthology.
Only part of this genome's gene assignments is listed here.
Class: Pathway map

Reactions:
- Acetyl-[acyl-carrier protein] + Malonyl-[acyl-carrier protein] => Acetoacetyl-[acp]. Acetyl-[acyl-carrier protein] + Malonyl-[acyl-carrier protein] <=> Acetoacetyl-[acp] + CO2 + Acyl-carrier protein (R04355, EC 2.3.1.179). Catalysed by 3-oxoacyl-[acyl-carrier-protein] synthase II: fabF (ACPYIV_15035).
- Butyryl-[acp] + Malonyl-[acyl-carrier protein] => 3-Oxohexanoyl-[acp]. Butyryl-[acp] + Malonyl-[acyl-carrier protein] <=> 3-Oxohexanoyl-[acp] + CO2 + Acyl-carrier protein (R04952, EC 2.3.1.179). Catalysed by 3-oxoacyl-[acyl-carrier-protein] synthase II: fabF.
- Hexanoyl-[acp] + Malonyl-[acyl-carrier protein] => 3-Oxooctanoyl-[acp]. Hexanoyl-[acp] + Malonyl-[acyl-carrier protein] <=> 3-Oxooctanoyl-[acp] + CO2 + Acyl-carrier protein (R04957, EC 2.3.1.179). Catalysed by 3-oxoacyl-[acyl-carrier-protein] synthase II: fabF.
- Octanoyl-[acp] + Malonyl-[acyl-carrier protein] => 3-Oxodecanoyl-[acp]. Octanoyl-[acp] + Malonyl-[acyl-carrier protein] <=> 3-Oxodecanoyl-[acp] + CO2 + Acyl-carrier protein (R04960, EC 2.3.1.179). Catalysed by 3-oxoacyl-[acyl-carrier-protein] synthase II: fabF.
- Decanoyl-[acp] + Malonyl-[acyl-carrier protein] => 3-Oxododecanoyl-[acp]. Decanoyl-[acp] + Malonyl-[acyl-carrier protein] <=> 3-Oxododecanoyl-[acp] + CO2 + Acyl-carrier protein (R04963, EC 2.3.1.179). Catalysed by 3-oxoacyl-[acyl-carrier-protein] synthase II: fabF.
- Dodecanoyl-[acyl-carrier protein] + Malonyl-[acyl-carrier protein] => 3-Oxotetradecanoyl-[acp]. Dodecanoyl-[acyl-carrier protein] + Malonyl-[acyl-carrier protein] <=> 3-Oxotetradecanoyl-[acp] + CO2 + Acyl-carrier protein (R04726, EC 2.3.1.179). Catalysed by 3-oxoacyl-[acyl-carrier-protein] synthase II: fabF.
- Tetradecanoyl-[acp] + Malonyl-[acyl-carrier protein] => 3-Oxohexadecanoyl-[acp]. Tetradecanoyl-[acp] + Malonyl-[acyl-carrier protein] <=> 3-Oxohexadecanoyl-[acp] + CO2 + Acyl-carrier protein (R04968, EC 2.3.1.179). Catalysed by 3-oxoacyl-[acyl-carrier-protein] synthase II: fabF.
- Acetyl-CoA => Malonyl-CoA. ATP + Acetyl-CoA + HCO3- <=> ADP + Orthophosphate + Malonyl-CoA (R00742, EC 6.4.1.2). Catalysed by acetyl-CoA carboxylase, biotin carboxylase subunit: accC (ACPYIV_04450).
- Hexadecanoyl-[acp] => 3-Oxostearoyl-[acp]. Hexadecanoyl-[acp] + Malonyl-[acyl-carrier protein] <=> 3-Oxostearoyl-[acp] + Acyl-carrier protein + CO2 (R07762, EC 2.3.1.179). Catalysed by 3-oxoacyl-[acyl-carrier-protein] synthase II: fabF.
